Oxidative Phosphorylation in Lachnospira eligens ATCC 27750
Subsystem of Eubacterium eligens ATCC 27750 (cgj-tang/MAMBO_MCMC_run), a genome-scale metabolic model of Lachnospira eligens ATCC 27750. It holds 7 reactions and 2 genes.
The model file names no subsystems; reactions are grouped by the subsystem or pathway that their identifiers have in BiGG, VMH, KEGG or MetaCyc, so a group may be only a fragment of its pathway.

1. Glucose dehydrogenase (ubiquinone-8 as acceptor) (GLCDe)
   D-glucose [extracellular] + H2O [extracellular] + Ubiquinone-8 [cytosol] => D-gluconate [extracellular] + H+ [extracellular] + Ubiquinol-8 [cytosol]

2. D-lactate dehydrogenase (LDH_D2), EC 1.1.2.4
   (R)-lactate + Ubiquinone-8 => pyruvate + Ubiquinol-8  (cytosol)
   Genes: g.1895.peg.41 [g220]

3. L-Lactate dehydrogenase (ubiquinone) (L_LACD2), EC 1.1.2.3
   (S)-lactate + Ubiquinone-8 => pyruvate + Ubiquinol-8  (cytosol)
   Genes: g.1895.peg.1609 [g5]

4. L-Lactate dehydrogenase (menaquinone) (L_LACD3), EC 1.1.2.3
   (S)-lactate + Menaquinone 8 => Menaquinol 8 + pyruvate  (cytosol)
   Genes: g.1895.peg.1609 [g5]

5. succinate dehyrdogenase (SUCD4), EC 1.3.99.1
   FADH2 + Ubiquinone-8 <=> FAD + Ubiquinol-8  (cytosol)

6. fumarate reductase (FRD7), EC 1.3.99.1
   Fumarate + Ubiquinol-8 => Ubiquinone-8 + Succinate  (cytosol)

7. succinate dehydrogenase (irreversible) (SUCDi), EC 1.3.5.2
   Ubiquinone-8 + Succinate => Fumarate + Ubiquinol-8  (cytosol)

Genes: g.1895.peg.41, g.1895.peg.1609